SRR9274759.asm1 (Gibbons-Lab/2021_microbiome_course_data): Transport, Outer Membrane Porin
Organism: an organism or community that the file does not name
95 reactions and 4 genes.
The model file names no subsystems; reactions are grouped by the subsystem or pathway that their identifiers have in BiGG, VMH, KEGG or MetaCyc, so a group may be only a fragment of its pathway.

1. 3AMP transport via diffusion (extracellular to periplasm)
   3 AMP [extracellular space] <=> 3 AMP [periplasm]

2. 3CMP transport via diffusion (extracellular to periplasm)
   3 CMP [extracellular space] <=> 3 CMP [periplasm]

3. N-Acetyl-D-glucosamine transport via diffusion (extracellular to periplasm)
   N-Acetyl-D-glucosamine [extracellular space] <=> N-Acetyl-D-glucosamine [periplasm]

4. Acetate transport via diffusion (extracellular to periplasm)
   Acetate [extracellular space] <=> Acetate [periplasm]
   Genes: k141_85_3

5. Adenine transport via diffusion (extracellular to periplasm)
   Adenine [extracellular space] <=> Adenine [periplasm]

6. AEP transport via diffusion extracellular to periplasm
   2-Aminoethylphosphonate [extracellular space] <=> 2-Aminoethylphosphonate [periplasm]

7. L-alanine transport via diffusion (extracellular to periplasm)
   L-Alanine [extracellular space] <=> L-Alanine [periplasm]

8. L-arginine transport via diffusion (extracellular to periplasm)
   L-Arginine [extracellular space] <=> L-Arginine [periplasm]

9. L-asparagine transport via diffusion (extracellular to periplasm)
   L-Asparagine [extracellular space] <=> L-Asparagine [periplasm]

10. Butyrate transport via diffusion (extracellular to periplasm)
   Butyrate (n-C4:0) [extracellular space] <=> Butyrate (n-C4:0) [periplasm]
   Genes: k141_85_3

11. Calcium (Ca+2) transport via diffusion (extracellular to periplasm), EC 3.6.3.8
   Calcium [extracellular space] <=> Calcium [periplasm]
   Genes: k141_85_3

12. Cadmium (Cd+2) transport via diffusion (extracellular to periplasm)
   Cadmium [extracellular space] <=> Cadmium [periplasm]
   Genes: k141_85_3

13. Choline transport via diffusion (extracellular to periplasm)
   Choline [extracellular space] <=> Choline [periplasm]

14. Cellobiose transport transport via diffusion extracellular to periplasm
   Cellobiose [extracellular space] <=> Cellobiose [periplasm]

15. Chloride (Cl-1) transport via diffusion (extracellular to periplasm)
   Chloride [extracellular space] <=> Chloride [periplasm]
   Genes: k141_85_3

16. Chloramphenicol transport via diffusion (extracellular to periplasm)
   Chloramphenicol [extracellular space] <=> Chloramphenicol [periplasm]

17. CO2 transport via diffusion (extracellular to periplasm)
   CO2 [extracellular space] <=> CO2 [periplasm]
   Genes: k141_85_3 (can also be spontaneous)

18. Cobalt (Co+2) transport via diffusion (extracellular to periplasm)
   Co2+ [extracellular space] <=> Co2+ [periplasm]
   Genes: k141_85_3

19. Copper (Cu+2) transport via diffusion (extracellular to periplasm)
   Copper [extracellular space] <=> Copper [periplasm]
   Genes: k141_85_3

20. 1,5-Diaminopentane transport via diffusion (extracellular to periplasm)
   1,5-Diaminopentane [extracellular space] <=> 1,5-Diaminopentane [periplasm]

21. Decanoate transport via diffusion (extracellular to periplasm)
   Decanoate (n-C10:0) [extracellular space] <=> Decanoate (n-C10:0) [periplasm]

22. Deoxyguanosine transport via diffusion (extracellular to periplasm)
   Deoxyguanosine [extracellular space] <=> Deoxyguanosine [periplasm]

23. Deoxyinosine transport via diffusion (extracellular to periplasm)
   Deoxyinosine [extracellular space] <=> Deoxyinosine [periplasm]

24. Doxorubicin transport via diffusion (extracellular to periplasm)
   Doxorubicin [extracellular space] <=> Doxorubicin [periplasm]

25. Deoxyribose transport via diffusion extracellular to periplasm
   Deoxyribose [extracellular space] <=> Deoxyribose [periplasm]

26. D-lactate transport via diffusion (extracellular to periplasm)
   D-Lactate [extracellular space] <=> D-Lactate [periplasm]

27. Ethanolamine transport via diffusion (extracellular)
   Ethanolamine [extracellular space] <=> Ethanolamine [periplasm]

28. Ethanol transport via diffusion (extracellular to periplasm)
   Ethanol [extracellular space] <=> Ethanol [periplasm]
   Genes: k141_85_3

29. Iron (II) transport via diffusion (extracellular to periplasm)
   Fe2+ [extracellular space] <=> Fe2+ [periplasm]
   Genes: k141_183_1 or k141_85_3

30. Iron (III) transport via diffusion (extracellular to periplasm)
   Iron (Fe3+) [extracellular space] <=> Iron (Fe3+) [periplasm]
   Genes: k141_85_3

31. Formate transport via diffusion (extracellular to periplasm)
   Formate [extracellular space] <=> Formate [periplasm]
   Genes: k141_85_3

32. D-fructose transport via diffusion (extracellular to periplasm)
   D-Fructose [extracellular space] <=> D-Fructose [periplasm]

33. L-fucose transport via diffusion (extracellular to periplasm)
   L-Fucose [extracellular space] <=> L-Fucose [periplasm]

34. Fusidic acid transport via diffusion (extracellular to periplasm)
   Fusidic acid [extracellular space] <=> Fusidic acid [periplasm]

35. Beta D-galactose transport via diffusion (extracellular to periplasm)
   Beta D-Galactose [extracellular space] <=> Beta D-Galactose [periplasm]

36. D-galactarte transport via diffusion (extracellular to periplasm)
   D-Galactarate [extracellular space] <=> D-Galactarate [periplasm]

37. D-galactose transport via diffusion (extracellular to periplasm)
   D-Galactose [extracellular space] <=> D-Galactose [periplasm]

38. L-glutamine transport via diffusion (extracellular to periplasm)
   L-Glutamine [extracellular space] <=> L-Glutamine [periplasm]

39. Glycine betaine transport via diffusion (extracellular to periplasm)
   Glycine betaine [extracellular space] <=> Glycine betaine [periplasm]

40. Glycolate transport via diffusion (extracellular to periplasm)
   Glycolate [extracellular space] <=> Glycolate [periplasm]

41. Glycerol transport via diffusion (extracellular to periplasm)
   Glycerol [extracellular space] <=> Glycerol [periplasm]
   Genes: k141_85_3

42. Guanosine transport via diffusion (extracellular to periplasm)
   Guanosine [extracellular space] <=> Guanosine [periplasm]

43. Hydrogen peroxide transport via diffusion (external)
   Hydrogen peroxide [extracellular space] <=> Hydrogen peroxide [periplasm]
   Genes: none (spontaneous)

44. H2O transport via diffusion (extracellular to periplasm)
   H2O [extracellular space] <=> H2O [periplasm]
   Genes: k141_85_3 (can also be spontaneous)

45. Hydrogen transport via diffusion (extracellular to periplasm)
   Hydrogen [extracellular space] <=> Hydrogen [periplasm]
   Genes: k141_85_3

46. Hexanoate transport via diffusion (extracellular to periplasm)
   Hexanoate (n-C6:0) [extracellular space] <=> Hexanoate (n-C6:0) [periplasm]

47. Hypoxanthine transport via diffusion (extracellular to periplasm)
   Hypoxanthine [extracellular space] <=> Hypoxanthine [periplasm]
   Genes: k141_85_3

48. Proton transport via diffusion (extracellular to periplasm)
   H+ [extracellular space] <=> H+ [periplasm]
   Genes: k141_85_3

49. L-isoleucine transport via diffusion (extracellular to periplasm)
   L-Isoleucine [extracellular space] <=> L-Isoleucine [periplasm]
   Genes: k141_85_3

50. Indole transport via diffusion (extracellular to periplasm)
   Indole [extracellular space] <=> Indole [periplasm]

51. Potassium transport via diffusion (extracellular to periplasm)
   Potassium [extracellular space] <=> Potassium [periplasm]
   Genes: k141_85_3

52. L-alanyl-L-glutamate transport via diffusion (extracellular to periplasm)
   L-alanine-L-glutamate [extracellular space] <=> L-alanine-L-glutamate [periplasm]

53. Lactose transport via diffusion (extracellular to periplasm)
   Lactose [extracellular space] <=> Lactose [periplasm]

54. L-leucine transport via diffusion (extracellular to periplasm)
   L-Leucine [extracellular space] <=> L-Leucine [periplasm]
   Genes: k141_85_3

55. L-lysine transport via diffusion (extracellular to periplasm)
   L-Lysine [extracellular space] <=> L-Lysine [periplasm]
   Genes: k141_85_3

56. L-Lyxose transport via diffusion (extracellular to periplasm)
   L-Lyxose [extracellular space] <=> L-Lyxose [periplasm]

57. L-lactate transport via diffusion (extracellular to periplasm)
   L-Lactate [extracellular space] <=> L-Lactate [periplasm]

58. Melibiose transport via diffusion (extracellular to periplasm)
   Melibiose [extracellular space] <=> Melibiose [periplasm]

59. Methanol transport via diffusion (extracellular to periplasm)
   Methanol [extracellular space] <=> Methanol [periplasm]
   Genes: k141_85_3 (can also be spontaneous)

60. L-methionine transport via diffusion (extracellular to periplasm)
   L-Methionine [extracellular space] <=> L-Methionine [periplasm]

61. Magnesium (Mg+2) transport via diffusion (extracellular to periplasm)
   Magnesium [extracellular space] <=> Magnesium [periplasm]
   Genes: k141_20_41 or k141_85_3

62. Manganese (Mn+2) transport via diffusion (extracellular to periplasm)
   Manganese [extracellular space] <=> Manganese [periplasm]
   Genes: k141_85_3

63. Molybdate transport via diffusion (extracellular to periplasm)
   Molybdate [extracellular space] <=> Molybdate [periplasm]
   Genes: k141_85_3

64. Sodium transport via diffusion (extracellular to periplasm)
   Sodium [extracellular space] <=> Sodium [periplasm]
   Genes: k141_85_3

65. Ammonia transport via diffusion (extracellular to periplasm)
   Ammonium [extracellular space] <=> Ammonium [periplasm]
   Genes: k141_85_3 (can also be spontaneous)

66. Nickel transport via diffusion (extracellular to periplasm)
   Nickel [extracellular space] <=> Nickel [periplasm]
   Genes: k141_85_3

67. Nitrite transport via diffusion (extracellular to periplasm)
   Nitrite [extracellular space] <=> Nitrite [periplasm]
   Genes: k141_85_3

68. Nitrate transport via diffusion (extracellular to periplasm)
   Nitrate [extracellular space] <=> Nitrate [periplasm]
   Genes: k141_85_3

69. Oxygen transport via diffusion (extracellular to periplasm)
   O2 [extracellular space] <=> O2 [periplasm]
   Genes: none (spontaneous)

70. Octanoate transport via diffusion (extracellular to periplasm)
   Octanoate (n-C8:0) [extracellular space] <=> Octanoate (n-C8:0) [periplasm]

71. Ornithine transport via diffusion (extracellular to periplasm)
   Ornithine [extracellular space] <=> Ornithine [periplasm]

72. Phenethylacetaldehyde transport via diffusion (extracellular to periplasm)
   Phenylacetaldehyde [extracellular space] <=> Phenylacetaldehyde [periplasm]

73. Phosphate transport via diffusion (extracellular to periplasm)
   Phosphate [extracellular space] <=> Phosphate [periplasm]
   Genes: k141_85_3

74. Propionate transport via diffusion
   Propionate (n-C3:0) [extracellular space] <=> Propionate (n-C3:0) [periplasm]
   Genes: k141_85_3

75. L-Prolinylglycine transport via diffusion (extracellular to periplasm)
   L-Prolinylglycine [extracellular space] <=> L-Prolinylglycine [periplasm]

76. L-proline transport via diffusion (extracellular to periplasm)
   L-Proline [extracellular space] <=> L-Proline [periplasm]

77. Pyruvate transport via diffusion (extracellular to periplasm)
   Pyruvate [extracellular space] <=> Pyruvate [periplasm]
   Genes: k141_85_3

78. Ribose transport via diffusion (extracellular to periplasm)
   D-Ribose [extracellular space] <=> D-Ribose [periplasm]

79. L-rhamnose transport via diffusion (extracellular to periplasm)
   L-Rhamnose [extracellular space] <=> L-Rhamnose [periplasm]

80. Selenate transport via diffusion (extracellular to periplasm)
   Selenate [extracellular space] <=> Selenate [periplasm]

81. Sulfite transport via diffusion (extracellular to periplasm)
   Sulfite [extracellular space] <=> Sulfite [periplasm]
   Genes: k141_85_3

82. Sulfate transport via diffusion (extracellular to periplasm)
   Sulfate [extracellular space] <=> Sulfate [periplasm]
   Genes: k141_142_9 or k141_85_3

83. Spermidine transport via diffusion (extracellular to periplasm)
   Spermidine [extracellular space] <=> Spermidine [periplasm]

84. Taurine transport via diffusion (extracellular to periplasm)
   Taurine [extracellular space] <=> Taurine [periplasm]
   Genes: k141_85_3

85. Thymidine transport via diffusion (extracellular to periplasm)
   Thymidine [extracellular space] <=> Thymidine [periplasm]

86. L-threonine transport via diffusion (extracellular to periplasm)
   L-Threonine [extracellular space] <=> L-Threonine [periplasm]

87. Thiosulfate transport via diffusion (extracellular to periplasm)
   Thiosulfate [extracellular space] <=> Thiosulfate [periplasm]
   Genes: k141_85_3

88. Tetracycline transport via diffusion (extracellular to periplasm)
   Tetracycline [extracellular space] <=> Tetracycline [periplasm]

89. Uric acid transport
   Urate [extracellular space] <=> Urate [periplasm]

90. Uracil transport via diffusion (extracellular to periplasm)
   Uracil [extracellular space] <=> Uracil [periplasm]

91. L-valine transport via diffusion (extracellular to periplasm)
   L-Valine [extracellular space] <=> L-Valine [periplasm]
   Genes: k141_85_3

92. Xanthine transport via diffusion (extracellular to periplasm)
   Xanthine [extracellular space] <=> Xanthine [periplasm]

93. Xanthosine transport via diffusion (extracellular to periplasm)
   Xanthosine [extracellular space] <=> Xanthosine [periplasm]

94. D-xylose transport via diffusion (extracellular to periplasm)
   D-Xylose [extracellular space] <=> D-Xylose [periplasm]

95. Zinc (Zn+2) transport via diffusion (extracellular to periplasm)
   Zinc [extracellular space] <=> Zinc [periplasm]
   Genes: k141_85_3